Cardiolipin Biosynthesis CL(i-12:0/a-17:0/i-19:0/i-16:0)[rac] (SMP0420294)

Organism: Mus musculus
Category: Metabolite Pathway / Metabolic

Summary
Cardiolipin (CL) is an important component of the inner mitochondrial membrane where it constitutes about 20% of the total lipid composition. It is essential for the optimal function of numerous enzymes that are involved in mitochondrial energy metabolism (Wikipedia). Cardiolipin biosynthesis occurs mainly in the mitochondria, but there also exists an alternative synthesis route for CDP-diacylglycerol that takes place in the endoplasmic reticulum. This second route may supplement this pathway. All membrane-localized enzymes are coloured dark green in the image. First, dihydroxyacetone phosphate (or glycerone phosphate) from glycolysis is used by the cytosolic enzyme glycerol-3-phosphate dehydrogenase [NAD(+)] to synthesize sn-glycerol 3-phosphate. Second, the mitochondrial outer membrane enzyme glycerol-3-phosphate acyltransferase esterifies an acyl-group to the sn-1 position of sn-glycerol 3-phosphate to form 1-acyl-sn-glycerol 3-phosphate (lysophosphatidic acid or LPA). Third, the enzyme 1-acyl-sn-glycerol-3-phosphate acyltransferase converts LPA into phosphatidic acid (PA or 1,2-diacyl-sn-glycerol 3-phosphate) by esterifying an acyl-group to the sn-2 position of the glycerol backbone. PA is then transferred to the inner mitochondrial membrane to continue cardiolipin synthesis. Fourth, magnesium-dependent phosphatidate cytidylyltransferase catalyzes the conversion of PA into CDP-diacylglycerol. Fifth, CDP-diacylglycerol--glycerol-3-phosphate 3-phosphatidyltransferase synthesizes phosphatidylglycerophosphate (PGP). Sixth, phosphatidylglycerophosphatase and protein-tyrosine phosphatase dephosphorylates PGP to form phosphatidylglycerol (PG). Last, cardiolipin synthase catalyzes the synthesis of cardiolipin by transferring a phosphatidyl group from a second CDP-diacylglycerol to PG. It requires a divalent metal cation cofactor.

References
PMID 3027100, PMID 3755721, PMID 3015943, PMID 1721057, PMID 16682971, PMID 16141072